One subsystem of modelPP_Hemoglobin (edkerk/pcSecYeastSpecies), a genome-scale metabolic model of Komagataella phaffii GS115: 7 reactions.
The model file names no subsystems; reactions are grouped by the subsystem or pathway that their identifiers have in BiGG, VMH, KEGG or MetaCyc, so a group may be only a fragment of its pathway.

reaction | equation | compartment | EC | gene rule | PMID
N-acetylputrescine: oxygen oxireductase (deaminating) | H2O + Oxygen + N-Acetylputrescine → Ammonium + H2O2 + N4-Acetylaminobutanal | cytoplasm | 1.4.3.4 | - | -
N4-Acetylaminobutanal:NAD+ oxidoreductase | H2O + NAD+ + N4-Acetylaminobutanal → 2 H+ + NADH + 4-Acetamidobutanoate | cytoplasm | 1.2.1.3 | - | -
carbamoyl-phosphate synthase (glutamine-hydrolysing), nuclear | 2 ATP + H2O + Bicarbonate + L-Glutamine → 2 ADP + 2 H+ + Phosphate + L-Glutamate + Carbamoyl phosphate | nucleus | 6.3.5.5 | - | -
Spermidine acetyltransferase | Acetyl-CoA + Spermidine → H+ + CoA + N1-Acetylspermidine | cytoplasm | 2.3.1.57 | - | -
methylthioadenosine nucleosidase | H2O + 5-Methylthioadenosine → Adenine + 5-Methylthio-D-ribose | cytoplasm | 3.2.2.16, 3.2.2.9 | - | -
5-methylthioribose kinase | ATP + 5-Methylthio-D-ribose ⇌ H+ + ADP + 5-Methylthio-5-deoxy-D-ribose 1-phosphate | cytoplasm | 2.7.1.100 | - | -
L-Proline,2-oxoglutarate:oxygen oxidoreductase (4-hydroxylating) (ER) | 2-Oxoglutarate + Oxygen + L-Proline ⇌ CO2 + Succinate + trans-4-Hydroxy-L-proline | cytoplasm | 1.14.11, 1.14.11.2 | - | -

Subsystem: Arginine and proline metabolism